# Cardiolipin Biosynthesis CL(15:0/16:0/18:1(9Z)/22:1(13Z)) (SMP0097814, PW098837)

Organism: Drosophila melanogaster
Category: Metabolite Pathway / Metabolic

## Summary
Cardiolipin (CL) is an important component of the inner mitochondrial membrane where it constitutes about 20% of the total lipid composition. It is essential for the optimal function of numerous enzymes that are involved in mitochondrial energy metabolism (Wikipedia). Cardiolipin biosynthesis occurs mainly in the mitochondria, but there also exists an alternative synthesis route for CDP-diacylglycerol that takes place in the endoplasmic reticulum. This second route may supplement this pathway. All membrane-localized enzymes are coloured dark green in the image. First, dihydroxyacetone phosphate (or glycerone phosphate) from glycolysis is used by the cytosolic enzyme glycerol-3-phosphate dehydrogenase [NAD(+)] to synthesize sn-glycerol 3-phosphate. Second, the mitochondrial outer membrane enzyme glycerol-3-phosphate acyltransferase esterifies an acyl-group to the sn-1 position of sn-glycerol 3-phosphate to form 1-acyl-sn-glycerol 3-phosphate (lysophosphatidic acid or LPA). Third, the enzyme 1-acyl-sn-glycerol-3-phosphate acyltransferase converts LPA into phosphatidic acid (PA or 1,2-diacyl-sn-glycerol 3-phosphate) by esterifying an acyl-group to the sn-2 position of the glycerol backbone. PA is then transferred to the inner mitochondrial membrane to continue cardiolipin synthesis. Fourth, magnesium-dependent phosphatidate cytidylyltransferase catalyzes the conversion of PA into CDP-diacylglycerol. Fifth, CDP-diacylglycerol--glycerol-3-phosphate 3-phosphatidyltransferase synthesizes phosphatidylglycerophosphate (PGP). Sixth, phosphatidylglycerophosphatase and protein-tyrosine phosphatase dephosphorylates PGP to form phosphatidylglycerol (PG). Last, cardiolipin synthase catalyzes the synthesis of cardiolipin by transferring a phosphatidyl group from a second CDP-diacylglycerol to PG. It requires a divalent metal cation cofactor.

## Proteins
Phosphatidate cytidylyltransferase (CdsA-RA, B6IDT4); BcDNA.GH07066 (mino, Q9Y137); 1-acyl-sn-glycerol-3-phosphate acyltransferase (Agpat1, Q9VYJ4); Glycerol-3-phosphate dehydrogenase [NAD(+)], cytoplasmic (Gpdh, Q9VML0); CDP-diacylglycerol--glycerol-3-phosphate 3-phosphatidyltransferase (PL D, Q9VE36); Phosphatidylglycerophosphatase and protein-tyrosine phosphatase 1 (PTPMT1, Q9VCI6); Probable cardiolipin synthase (CMP-forming) (CLS, Q9VBN4)

## Metabolites
CDP-DG(15:0/16:0); CDP-DG(18:1(9Z)/22:1(13Z)); CL(15:0/16:0/18:1(9Z)/22:1(13Z)); Coenzyme A; Cytidine monophosphate; Cytidine triphosphate; Dihydroxyacetone phosphate; Glycerol 3-phosphate; Hydrogen Ion; LPA(15:0/0:0); NAD; NADH; PA(15:0/16:0); PG(15:0/16:0); PGP(15:0/16:0); Palmityl-CoA; Pentadecanoyl-CoA; Phosphate; Pyrophosphate; Water

## Reactions
1. NADH + Dihydroxyacetone phosphate + Hydrogen Ion => NAD + Glycerol 3-phosphate; catalysed by Glycerol-3-phosphate dehydrogenase [NAD(+)], cytoplasmic (Gpdh)
2. Pentadecanoyl-CoA + Glycerol 3-phosphate => Coenzyme A + LPA(15:0/0:0); catalysed by BcDNA.GH07066 (mino)
3. Palmityl-CoA + LPA(15:0/0:0) => Coenzyme A + PA(15:0/16:0); catalysed by 1-acyl-sn-glycerol-3-phosphate acyltransferase (Agpat1)
4. Transport: PA(15:0/16:0) [Mitochondrial Outer Membrane] => PA(15:0/16:0) [Mitochondrial Inner Membrane]
5. Cytidine triphosphate + PA(15:0/16:0) => CDP-DG(15:0/16:0) + Pyrophosphate; catalysed by Phosphatidate cytidylyltransferase (CdsA-RA); EC 2.7.7.41
6. CDP-DG(15:0/16:0) + Glycerol 3-phosphate => Cytidine monophosphate + PGP(15:0/16:0); catalysed by CDP-diacylglycerol--glycerol-3-phosphate 3-phosphatidyltransferase (PL D); EC 2.7.8.5
7. PGP(15:0/16:0) + Water => PG(15:0/16:0) + Phosphate; catalysed by Phosphatidylglycerophosphatase and protein-tyrosine phosphatase 1 (PTPMT1)
8. CDP-DG(18:1(9Z)/22:1(13Z)) + PG(15:0/16:0) => Cytidine monophosphate + CL(15:0/16:0/18:1(9Z)/22:1(13Z)); catalysed by Probable cardiolipin synthase (CMP-forming) (CLS)

## Linked pathways
Glycolysis via Dihydroxyacetone phosphate

## References
PMID 21676256, PMID 22409430, PMID 21985965, PMID 10731132, PMID 12537568, PMID 12537572